A KEGG organism pathway
Organism: Pseudomonas aeruginosa DK2 (Prokaryotes > Bacteria > other Gammaproteobacteria > Pseudomonas)
Genes are placed on KEGG's reference pathway by orthology. The organism may not use every step.

Interactions and regulation (reference wiring, genes placed by orthology)
  Key: -> activation, -| inhibition, => induced expression, =| repressed expression, --- binding, -+- dissociation, ..> indirect effect, -/- lost interaction, ... state change.
  UDPMurNAc(oyl-L-Ala-D-gamma-Glu-L-Lys-D-Ala-D-Ala) -| PADK2_03770 [ampR]
  Colistin (INN)/Polymyxin B (INN) -> PADK2_16675 [parS] (indirect effect)
  PADK2_16675 [parS] -> PADK2_16670 [parR] (phosphorylation)
  PADK2_16670 [parR] =| PADK2_00950 [oprD]/PADK2_11150 [oprD]/PADK2_20900 [oprD]
  PADK2_16670 [parR] => PADK2_15550 [mexX]; PADK2_15555 [mexY]
  PADK2_00950 [oprD]/PADK2_11150 [oprD]/PADK2_20900 [oprD] -> beta-Lactam antibiotics
  beta-Lactam antibiotics -| PADK2_26720 [mrcA]; PADK2_04310 [mrdA]; PADK2_13915 [ftsI]/PADK2_23020 [ftsI]; the complex of PADK2_02150 [acrB]/PADK2_22795 [acrB]/PADK2_15555 [mexY] + PADK2_22790 [acrA]/PADK2_15550 [mexX] + PADK2_24390 [tolC] group (PADK2_24390 [tolC], PADK2_26360 [tolC], PADK2_02155 [oprM], PADK2_04855 [oprM], PADK2_12615 [oprM], PADK2_13310 [oprM], PADK2_27295 [oprM])
  beta-Lactam antibiotics -> PADK2_22895 [ampG] (indirect effect)
  PADK2_22895 [ampG] -> PADK2_09320 [nagZ] (indirect effect)
  PADK2_09320 [nagZ] -| PADK2_03770 [ampR] (indirect effect)
  PADK2_05735 [nalC] =| PADK2_05745 [armR]
  PADK2_05745 [armR] -| PADK2_02135 [mexR] (indirect effect)
  PADK2_02135 [mexR] =| PADK2_22790 [acrA]; PADK2_02150 [acrB]/PADK2_22795 [acrB]; PADK2_02155 [oprM] group (PADK2_02155 [oprM], PADK2_04855 [oprM], PADK2_12615 [oprM], PADK2_13310 [oprM], PADK2_27295 [oprM])
  PADK2_29100 [rtcB] -| PADK2_15545 [mexZ] (indirect effect)
  PADK2_15545 [mexZ] =| PADK2_15550 [mexX]; PADK2_15555 [mexY]
  PADK2_06480 [nalD] =| PADK2_22790 [acrA]; PADK2_02150 [acrB]/PADK2_22795 [acrB]; PADK2_02155 [oprM] group
  ampC -| beta-Lactam antibiotics

Genes
  PADK2_00950: putative porin [K18093; EC 3.4.21.-]
  PADK2_11150: proline porin OpdB [K18093; EC 3.4.21.-]
  PADK2_20900: Basic amino acid, basic peptide and imipenem outer membrane porin OprD precursor [K18093; EC 3.4.21.-]
  PADK2_22895: putative permease [K08218]
  PADK2_09320: beta-hexosaminidase [K01207; EC 3.2.1.52]
  PADK2_03770: LysR family transcriptional regulator [K17850]
  PADK2_16675: putative two-component sensor [K18072; EC 2.7.13.3]
  PADK2_16670: putative two-component response regulator [K18073]
  PADK2_29100: hypothetical protein [K18148]
  PADK2_15545: transcriptional regulator [K18129]
  PADK2_15550: periplasmic multidrug efflux lipoprotein precursor [K18094]
  PADK2_15555: multidrug efflux protein [K18095]
  PADK2_05735: putative transcriptional regulator [K18130]
  PADK2_05745: hypothetical protein [K18150]
  PADK2_02135: multidrug resistance operon repressor MexR [K18131]
  PADK2_06480: TetR family transcriptional regulator [K18135]
  PADK2_22790: putative Resistance-Nodulation-Cell Division (RND) efflux membrane fusion protein precursor [K03585]
  PADK2_02150: RND multidrug efflux transporter MexB [K18138]
  PADK2_22795: multidrug efflux protein [K18138]
  PADK2_02155: Major intrinsic multiple antibiotic resistance efflux outer membrane protein OprM precursor [K18139]
  PADK2_04855: putative outer membrane protein precursor [K18139]
  PADK2_12615: putative outer membrane protein precursor [K18139]
  PADK2_13310: outer membrane protein precursor [K18139]
  PADK2_27295: putative outer membrane protein precursor [K18139]
  PADK2_24390: outer membrane protein precursor [K12340]
  PADK2_26360: putative outer membrane protein precursor [K12340]
  PADK2_26720: penicillin-binding protein 1A [K05366; EC 2.4.99.28, 3.4.16.4]
  PADK2_04310: penicillin-binding protein 2 [K05515; EC 3.4.16.4]
  PADK2_13915: penicillin-binding protein 3A [K03587; EC 3.4.16.4]
  PADK2_23020: penicillin-binding protein 3 [K03587; EC 3.4.16.4]
  ampC (PADK2_03765): beta-lactamase/D-alanine carboxypeptidase [K20320; EC 3.5.2.6]

The pathway described above: beta-Lactam resistance - Pseudomonas aeruginosa DK2
KEGG pathway pdk01501
Class: Human Diseases > Drug resistance: antimicrobial

The beta-lactam antibiotics are the most widely used group of antibiotics, which exert their effect by interfering with the structural crosslinking of peptidoglycans in bacterial cell walls. Over the past decades, a rapid increase in the number of beta-lactam-resistant clinical isolates is observed. Bacterial resistance to beta-lactam antibiotics can be achieved by any of the following strategies: producing inactivating enzymes called beta-lactamases, altering the beta-lactam targets of penicillin-binding proteins (PBPs), reducing transport of beta-lactams into the periplasmic space via changes in porins, and using the mechanisms for exclusion of beta-lactams by way of efflux pumps. Resistance may result from intrinsic properties of organisms, through gene mutations, and through plasmid- and transposon-specified genes.
